One subsystem of S30_minglc_871_04-11-2021 (andreas-wagner-uzh/community-assembly-2022), a genome-scale metabolic model of an organism or community that the file does not name: 4 reactions.
The model file names no subsystems; reactions are grouped by the subsystem or pathway that their identifiers have in BiGG, VMH, KEGG or MetaCyc, so a group may be only a fragment of its pathway.

1. glycine oxidase
   Glycine => 2 H+ + dhgly  (cytosol)

2. 1-Deoxy-D-xylulose-5-phosphate pyruvate-lyase (carboxylating)
   Pyruvate + Glyceraldehyde3-phosphate => CO2 + dxyl5p  (cytosol)

3. Thiamin:oxygen 5-oxidoreductase
   H2O + O2 + Thiamine aldehyde => H2O2 + Thiamin acetic acid  (cytosol)

4. Thiamin hydrolase
   H2O + thm => H+ + 4ahmmp + 4mhetz  (cytosol)

Subsystem: Thiamine metabolism